One subsystem of bin1 (pavan-kumar-s/community_modelling), a genome-scale metabolic model of an organism or community that the file does not name: 9 reactions and 9 genes.

reaction | equation | compartment | EC | gene rule | PMID
pyruvate:pyruvate acetaldehydetransferase (decarboxylating) | H+ + 2 Pyruvate → CO2 + ALCTT | cytosol | 2.2.1.6, 4.1.3.18 | (NODE_1_1426365_1428041 or NODE_11_207365_205680 or NODE_12_149937_148312 or NODE_32_3696_5327 or NODE_5_245338_247059) and NODE_5_247065_247553 | -
2-Acetolactate carboxy-lyase | H+ + ALCTT → CO2 + ACTN | cytosol | 4.1.1.5 | NODE_1_1425576_1426352 | -
2-Acetolactate pyruvate-lyase (carboxylating) | ALCTT + TPP ⇌ Pyruvate + 2-Hydroxyethyl-ThPP | cytosol | 2.2.1.6, 4.1.3.18 | (NODE_1_1426365_1428041 or NODE_11_207365_205680 or NODE_12_149937_148312 or NODE_32_3696_5327 or NODE_5_245338_247059) and NODE_5_247065_247553 | -
pyruvate:thiamin diphosphate acetaldehydetransferase (decarboxylating) | H+ + Pyruvate + TPP → CO2 + 2-Hydroxyethyl-ThPP | cytosol | 1.2.4.1 | ((NODE_1_1426365_1428041 or NODE_11_207365_205680 or NODE_12_149937_148312 or NODE_32_3696_5327 or NODE_5_245338_247059) and NODE_5_247065_247553 and NODE_5_285650_288310) or NODE_1_9903_11555 | -
(S)-2-Aceto-2-hydroxybutanoate pyruvate-lyase (carboxylating) | 2-Hydroxyethyl-ThPP + 2-Oxobutyrate ⇌ TPP + 2-Aceto-2-hydroxybutanoate | cytosol | 2.2.1.6, 4.1.3.18 | (NODE_1_1426365_1428041 or NODE_11_207365_205680 or NODE_12_149937_148312 or NODE_32_3696_5327 or NODE_5_245338_247059) and NODE_5_247065_247553 | -
(S)-2-Acetolactate pyruvate-lyase (carboxylating) | TPP + (2S)-2-hydroxy-2-methyl-3-oxobutanoate ⇌ Pyruvate + 2-Hydroxyethyl-ThPP | cytosol | 2.2.1.6, 4.1.3.18 | (NODE_1_1426365_1428041 or NODE_11_207365_205680 or NODE_12_149937_148312 or NODE_32_3696_5327 or NODE_5_245338_247059) and NODE_5_247065_247553 | -
pyruvate:2-oxobutanoate acetaldehydetransferase (decarboxylating) | H+ + Pyruvate + 2-Oxobutyrate → CO2 + 2-Aceto-2-hydroxybutanoate | cytosol | 2.2.1.6, 4.1.3.18 | (NODE_1_1426365_1428041 or NODE_11_207365_205680 or NODE_12_149937_148312 or NODE_32_3696_5327 or NODE_5_245338_247059) and NODE_5_247065_247553 | -
pyruvate:pyruvate acetaldehydetransferase (decarboxylating) | H+ + 2 Pyruvate → CO2 + (2S)-2-hydroxy-2-methyl-3-oxobutanoate | cytosol | 2.2.1.6, 4.1.3.18 | (NODE_1_1426365_1428041 or NODE_11_207365_205680 or NODE_12_149937_148312 or NODE_32_3696_5327 or NODE_5_245338_247059) and NODE_5_247065_247553 | -
(S)-2-Hydroxy-2-methyl-3-oxobutanoate carboxy-lyase | H+ + (2S)-2-hydroxy-2-methyl-3-oxobutanoate → CO2 + (-)-acetoin | cytosol | 4.1.1.5 | NODE_1_1425576_1426352 | -

Subsystem: pyruvate fermentation to (R)-acetoin II